# Protein processing in endoplasmic reticulum - Bacillus velezensis SQR9
KEGG pathway bamy04141
Organism: Bacillus velezensis SQR9 (Prokaryotes > Bacteria > Bacilli > Bacillus)
The steps and any description are KEGG's general ones. This genome's genes are matched to them by orthology.
Class: Genetic Information Processing > Folding, sorting and degradation

Genes
  htpG (V529_39490): molecular chaperone HtpG [K04079]
  cotP (V529_07330): HSP20 family protein [K13993]
  yocM (V529_19300): HSP20 family protein [K13993]
  yozR (V529_19580): HSP20 family protein [K13993]
